A KEGG organism pathway
Organism: Streptococcus agalactiae 138spar (Prokaryotes > Bacteria > Bacilli > Streptococcus)
Genes are placed on KEGG's reference pathway by orthology. The organism may not use every step.

Reaction sequence 1
(1) GTP => 2,5-Diamino-6-(5-phospho-D-ribosylamino)pyrimidin-4(3H)-one. GTP + 4 H2O <=> Formate + 2,5-Diamino-6-(5-phospho-D-ribosylamino)pyrimidin-4(3H)-one + 2 Orthophosphate (R00425, EC 3.5.4.25). Catalysed by 3,4-dihydroxy 2-butanone 4-phosphate synthase / GTP cyclohydrolase II: DN94_03515.
(2) 2,5-Diamino-6-(5-phospho-D-ribosylamino)pyrimidin-4(3H)-one => 5-Amino-6-(5'-phosphoribosylamino)uracil. 2,5-Diamino-6-(5-phospho-D-ribosylamino)pyrimidin-4(3H)-one + H2O <=> 5-Amino-6-(5'-phosphoribosylamino)uracil + Ammonia (R03459, EC 3.5.4.26). Catalysed by diaminohydroxyphosphoribosylaminopyrimidine deaminase / 5-amino-6-(5-phosphoribosylamino)uracil reductase: DN94_03505.
(3) 5-Amino-6-(5'-phosphoribosylamino)uracil => 5-Amino-6-(5'-phospho-D-ribitylamino)uracil. 5-Amino-6-(5'-phospho-D-ribitylamino)uracil + NADP+ <=> 5-Amino-6-(5'-phosphoribosylamino)uracil + NADPH + H+ (R03458, EC 1.1.1.193). Catalysed by diaminohydroxyphosphoribosylaminopyrimidine deaminase / 5-amino-6-(5-phosphoribosylamino)uracil reductase: DN94_03505.
(4) 5-Amino-6-(5'-phospho-D-ribitylamino)uracil => 5-Amino-6-(1-D-ribitylamino)uracil. 5-Amino-6-(5'-phospho-D-ribitylamino)uracil + H2O <=> 5-Amino-6-(1-D-ribitylamino)uracil + Orthophosphate (R07280, EC 3.1.3.104). Catalysed by 5-amino-6-(5-phospho-D-ribitylamino)uracil phosphatase: DN94_00715.
(5) New starting compound: D-Ribulose 5-phosphate => L-3,4-Dihydroxybutan-2-one 4-phosphate. D-Ribulose 5-phosphate <=> L-3,4-Dihydroxybutan-2-one 4-phosphate + Formate (R07281, EC 4.1.99.12). Catalysed by 3,4-dihydroxy 2-butanone 4-phosphate synthase / GTP cyclohydrolase II: DN94_03515.
(6) 5-Amino-6-(1-D-ribitylamino)uracil + L-3,4-Dihydroxybutan-2-one 4-phosphate => 6,7-Dimethyl-8-(D-ribityl)lumazine. 5-Amino-6-(1-D-ribitylamino)uracil + L-3,4-Dihydroxybutan-2-one 4-phosphate <=> 6,7-Dimethyl-8-(D-ribityl)lumazine + 2 H2O + Orthophosphate (R04457, EC 2.5.1.78). Catalysed by 6,7-dimethyl-8-ribityllumazine synthase: ribH (DN94_03520).
(7) 6,7-Dimethyl-8-(D-ribityl)lumazine => Riboflavin. 2 6,7-Dimethyl-8-(D-ribityl)lumazine <=> Riboflavin + 5-Amino-6-(1-D-ribitylamino)uracil (R00066, EC 2.5.1.9). Catalysed by riboflavin synthase: DN94_03510.
(8) Riboflavin => FMN. ATP + Riboflavin <=> ADP + FMN (R00549, EC 2.7.1.26). Catalysed by riboflavin kinase / FMN adenylyltransferase: DN94_04625.
(9) FMN => FAD. ATP + FMN <=> Diphosphate + FAD (R00161, EC 2.7.7.2). Catalysed by riboflavin kinase / FMN adenylyltransferase: DN94_04625.

Further reactions
- Dimethylallyl diphosphate => Dimethylallyl phosphate. Dimethylallyl diphosphate + H2O <=> Dimethylallyl phosphate + Orthophosphate (R12896, EC 3.6.1.-). Catalysed by ADP-ribose diphosphatase: DN94_06855.
- Prenol => Dimethylallyl phosphate. Prenol + ATP <=> Dimethylallyl phosphate + ADP (R12897, EC 2.7.1.-). Catalysed by hydroxyethylthiazole kinase: DN94_03990.

The pathway described above: Riboflavin metabolism - Streptococcus agalactiae 138spar
KEGG pathway sagc00740
Class: Metabolism > Metabolism of cofactors and vitamins

Modules complete in this genome
- Riboflavin biosynthesis, plants and bacteria, GTP => riboflavin/FMN/FAD (M00125)
